Cardiolipin Biosynthesis CL(16:0/18:1(9Z)/22:6(4Z,7Z,10Z,13Z,16Z,19Z)/18:0) (SMP0637203)

Organism: Rattus norvegicus
Category: Metabolite Pathway / Metabolic
Propagated by homology from SMP0206329

Summary
Cardiolipin (CL) is an important component of the inner mitochondrial membrane where it constitutes about 20% of the total lipid composition. It is essential for the optimal function of numerous enzymes that are involved in mitochondrial energy metabolism (Wikipedia). Cardiolipin biosynthesis occurs mainly in the mitochondria, but there also exists an alternative synthesis route for CDP-diacylglycerol that takes place in the endoplasmic reticulum. This second route may supplement this pathway. All membrane-localized enzymes are coloured dark green in the image. First, dihydroxyacetone phosphate (or glycerone phosphate) from glycolysis is used by the cytosolic enzyme glycerol-3-phosphate dehydrogenase [NAD(+)] to synthesize sn-glycerol 3-phosphate. Second, the mitochondrial outer membrane enzyme glycerol-3-phosphate acyltransferase esterifies an acyl-group to the sn-1 position of sn-glycerol 3-phosphate to form 1-acyl-sn-glycerol 3-phosphate (lysophosphatidic acid or LPA). Third, the enzyme 1-acyl-sn-glycerol-3-phosphate acyltransferase converts LPA into phosphatidic acid (PA or 1,2-diacyl-sn-glycerol 3-phosphate) by esterifying an acyl-group to the sn-2 position of the glycerol backbone. PA is then transferred to the inner mitochondrial membrane to continue cardiolipin synthesis. Fourth, magnesium-dependent phosphatidate cytidylyltransferase catalyzes the conversion of PA into CDP-diacylglycerol. Fifth, CDP-diacylglycerol--glycerol-3-phosphate 3-phosphatidyltransferase synthesizes phosphatidylglycerophosphate (PGP). Sixth, phosphatidylglycerophosphatase and protein-tyrosine phosphatase dephosphorylates PGP to form phosphatidylglycerol (PG). Last, cardiolipin synthase catalyzes the synthesis of cardiolipin by transferring a phosphatidyl group from a second CDP-diacylglycerol to PG. It requires a divalent metal cation cofactor.

References
PMID 15057822, PMID 22673903, PMID 15489334, PMID 15632090